KBase model GCF_000626675.1: Pyrimidine metabolism
Organism: Corynebacterium glyciniphilum AJ 3170
25 reactions and 27 genes.
The model file names no subsystems; reactions are grouped by the subsystem or pathway that their identifiers have in BiGG, VMH, KEGG or MetaCyc, so a group may be only a fragment of its pathway.

- H2O + H+ + Cytosine -> NH3 + Uracil in the cytosol. Cytosine aminohydrolase (EC 3.5.4.1), encoded by CGLY_RS01415. KEGG R00974.
- Uracil + ribose-5-phosphate -> H2O + Pseudouridine 5'-phosphate in the cytosol. uracil hydro-lyase (adding D-ribose 5-phosphate;pseudouridine-5'-phosphate-forming) (EC 3.2.-.-, 4.2.1.70), encoded by (CGLY_RS03925 and CGLY_RS07750) or (CGLY_RS09205 and CGLY_RS09710 and CGLY_RS15570). KEGG R01055.
- Uracil + PRPP -> PPi + H+ + UMP in the cytosol. UMP:diphosphate phospho-alpha-D-ribosyltransferase (EC 2.4.2.9), encoded by CGLY_RS08375 and CGLY_RS04380. KEGG R00966.
- ATP + H+ + UMP -> ADP + UDP in the cytosol. ATP:UMP phosphotransferase (EC 2.7.4.14, 2.7.4.22, 2.7.4.4), no gene assigned. KEGG R00158.
- Phosphate + Deoxyuridine <-> Uracil + deoxyribose-1-phosphate in the cytosol. deoxyuridine:orthophosphate 2-deoxy-D-ribosyltransferase (EC 2.4.2.1, 2.4.2.23, 2.4.2.3), encoded by CGLY_RS04400. KEGG R02484.
- PRPP + Orotate -> PPi + H+ + Orotidylic acid in the cytosol. Orotidine-5'-phosphate:diphosphate phospho-alpha-D-ribosyl-transferase (EC 2.4.2.10), encoded by CGLY_RS14530. KEGG R01870.
- H+ + Orotidylic acid -> CO2 + UMP in the cytosol. orotidine-5'-phosphate carboxy-lyase (UMP-forming) (EC 4.1.1.23), encoded by CGLY_RS08400. KEGG R00965.
- H2O + S-Dihydroorotate <-> H+ + N-Carbamoyl-L-aspartate in the cytosol. (S)-Dihydroorotate amidohydrolase (EC 3.5.2.3), encoded by CGLY_RS08385. KEGG R01993.
- H2O + H+ + 5-Methylcytosine -> NH3 + Thymine in the cytosol. 5-Methylcytosine aminohydrolase (EC 3.5.4.1), encoded by CGLY_RS01415. KEGG R01411.
- H2O + 2 ATP + L-Glutamine + H2CO3 -> 2 ADP + Phosphate + L-Glutamate + 2 H+ + Carbamoylphosphate in the cytosol. hydrogen-carbonate:L-glutamine amido-ligase (ADP-forming, carbamate-phosphorylating) (EC 6.3.5.5), encoded by CGLY_RS08390 and CGLY_RS08395. KEGG R00575.
- L-Aspartate + Carbamoylphosphate -> Phosphate + H+ + N-Carbamoyl-L-aspartate in the cytosol. Carbamoyl-phosphate:L-aspartate carbamoyltransferase (EC 2.1.3.2), encoded by CGLY_RS08380. KEGG R01397.
- ATP + UDP <-> ADP + UTP in the cytosol. ATP:UDP phosphotransferase (EC 2.7.4.6), encoded by CGLY_RS11525. KEGG R00156.
- H2O + ATP + L-Glutamine + UTP -> ADP + Phosphate + L-Glutamate + CTP + 2 H+ in the cytosol. UTP:L-glutamine amido-ligase (ADP-forming) (EC 6.3.4.2), encoded by CGLY_RS09235. KEGG R00573.
- ATP + NH3 + UTP <-> ADP + Phosphate + CTP + 2 H+ in the cytosol. UTP:ammonia ligase(ADP-forming) (EC 6.3.4.2), encoded by CGLY_RS09235. KEGG R00571.
- ATP + CDP <-> ADP + CTP in the cytosol. ATP:CDP phosphotransferase (EC 2.7.4.6), encoded by CGLY_RS11525. KEGG R00570.
- ATP + CMP + H+ -> ADP + CDP in the cytosol. ATP:CMP phosphotransferase (EC 2.7.4.14, 2.7.4.25), no gene assigned. KEGG R00512.
- CDP + trdrd -> H2O + dCDP + trdox in the cytosol. 2'-Deoxycytidine diphosphate:oxidized-thioredoxin 2'-oxidoreductase (EC 1.17.4.1), encoded by CGLY_RS12495 and CGLY_RS12510 and CGLY_RS12505. KEGG R02024.
- ATP + dCDP <-> ADP + dCTP in the cytosol. ATP:dCDP phosphotransferase (EC 2.7.4.6), encoded by CGLY_RS11525. KEGG R02326.
- NADPH + H+ + trdox <-> NADP + trdrd in the cytosol. NADPH:oxidized-thioredoxin oxidoreductase (EC 1.6.4.5, 1.8.1.9), encoded by CGLY_RS16870 and CGLY_RS01890 and CGLY_RS01925 and CGLY_RS16235. KEGG R02016.
- UDP + trdrd -> H2O + dUDP + trdox in the cytosol. 2'-Deoxyuridine 5'-diphosphate:oxidized-thioredoxin 2'-oxidoreductase (EC 1.17.4.1), encoded by CGLY_RS12495 and CGLY_RS12510 and CGLY_RS12505. KEGG R02018.
- ATP + dUDP <-> ADP + dUTP in the cytosol. ATP:dUDP phosphotransferase (EC 2.7.4.6), encoded by CGLY_RS11525. KEGG R02331.
- H2O + dUTP -> PPi + 2 H+ + dUMP in the cytosol. dUTP nucleotidohydrolase (EC 3.6.1.19, 3.6.1.23), encoded by CGLY_RS08060. KEGG R02100.
- 5-10-Methylenetetrahydrofolate + dUMP -> dTMP + Dihydrofolate in the cytosol. 5,10-Methylenetetrahydrofolate:dUMP C-methyltransferase (EC 2.1.1.45), encoded by CGLY_RS12780. KEGG R02101.
- ATP + H+ + dTMP <-> ADP + dTDP in the cytosol. ATP:dTMP phosphotransferase (EC 2.7.4.12, 2.7.4.13, 2.7.4.9), encoded by CGLY_RS04600. KEGG R02094.
- ATP + dTDP <-> ADP + TTP in the cytosol. ATP:dTDP phosphotransferase (EC 2.7.4.6), encoded by CGLY_RS11525. KEGG R02093.

Genes: CGLY_RS11525, CGLY_RS08400, CGLY_RS01415, CGLY_RS14530, CGLY_RS08385, CGLY_RS03925, CGLY_RS07750, CGLY_RS09205, CGLY_RS09710, CGLY_RS15570, CGLY_RS08375, CGLY_RS04380, CGLY_RS09235, CGLY_RS08380, CGLY_RS08390, CGLY_RS08395, CGLY_RS12495, CGLY_RS12510, CGLY_RS12505, CGLY_RS04400, CGLY_RS08060, CGLY_RS04600, CGLY_RS16870, CGLY_RS01890, CGLY_RS01925, CGLY_RS16235, CGLY_RS12780